One subsystem of AGORA2 Streptococcus intermedius JTH08, a genome-scale metabolic model of Streptococcus intermedius JTH08, version 2.01: 4 reactions and 4 genes.

1. Alanyl Aminopeptidase (Cys-Gly), EC 3.4.11.1, 3.4.11.2, 3.4.11.23, 3.4.13.-, 3.4.13.18
   L-cysteinylglycine + H2O => L-cysteine + Glycine  (cytosol)
   Genes: g.27005.CDS.152 or g.27005.CDS.658
   Rhea 28786; KEGG R00899; MetaNetX MNXR95828

2. Gamma-Glutamylcysteine Synthetase, EC 6.3.2.2
   ATP + L-cysteine + L-glutamate => ADP + gamma-L-Glutamyl-L-cysteine + H+ + phosphate  (cytosol)
   Genes: g.27005.CDS.775
   Rhea 13288; KEGG R00894; MetaNetX MNXR100074

3. Glutathione Synthetase, EC 6.3.2.3
   ATP + gamma-L-Glutamyl-L-cysteine + Glycine => ADP + Reduced glutathione + H+ + phosphate  (cytosol)
   Genes: g.27005.CDS.775
   Rhea 13560; KEGG R00497; MetaNetX MNXR100450

4. glutathione disulfide reductase, EC 1.8.1.7
   2 Reduced glutathione + NADP+ <=> Oxidized glutathione + H+ + NADPH  (cytosol)
   Genes: g.27005.CDS.1668
   MetaNetX MNXR2826

Genes: g.27005.CDS.152, g.27005.CDS.658, g.27005.CDS.775, g.27005.CDS.1668

Subsystem: Glutathione metabolism